AGORA2 Escherichia coli O26 H11 str CVM9942: Drug metabolism
Organism: Escherichia coli O26 H11 str CVM9942
183 reactions and 3 genes.

1. 1-hydroxy S-ibuprofen beta-glucuronidase (1HIBUP_S_GLCAASE)
   1-hydroxy S-ibuprofen-glucuronide + H2O → 1-hydroxy S-ibuprofen + D-glucuronate + H+  (cytosol)
   Genes: 1165949.3.3795_56.peg

2. 1-OH-midazolam-glucuronide beta-glucuronidase (1HMDGLUC_GLCAASE)
   1-OH-midazolam-glucuronide + H2O → 1-OH-midazolam + D-glucuronate  (cytosol)
   Genes: 1165949.3.3795_56.peg

3. 2-hydroxy-atorvastatin-acyl-glucuronide beta-glucuronidase (2HATVACIDGLUC_GLCAASE)
   2-hydroxy-atorvastatin-acyl-glucuronide + H2O → 2-hydroxy-atorvastatin-acid / ortho-hydroxy-atorvastatin acid + D-glucuronate + H+  (cytosol)
   Genes: 1165949.3.3795_56.peg

4. 2-hydroxy-atorvastatin-lactone-glucuronide beta-glucuronidase (2HATVLACGLUC_GLCAASE)
   2-hydroxy-atorvastatin-lactone-glucuronide + H2O → 2-hydroxy-atorvastatin-lactone / ortho-hydroxy-atorvastatin lactone + D-glucuronate  (cytosol)
   Genes: 1165949.3.3795_56.peg

5. 2-hydroxy-S-ibuprofen beta-glucuronidase (2HIBUP_S_GLCAASE)
   2-hydroxy S-ibuprofen-glucuronide + H2O → 2-hydroxy-S-ibuprofen + D-glucuronate + H+  (cytosol)
   Genes: 1165949.3.3795_56.peg

6. 2-Hydroxy Carbamazepine Glucuronide beta-glucuronidase (2OH_CBZ_GLC_GLCAASE)
   2-Hydroxy Carbamazepine Glucuronide + H2O → 2-Hydroxycarbamazepine + D-glucuronate  (cytosol)
   Genes: 1165949.3.3795_56.peg

7. 2-Hydroxymetronidazole Glucuronide beta-glucuronidase (2OH_MTZ_GLC_GLCAASE)
   2-Hydroxymetronidazole Glucuronide + H2O → 2-Hydroxymetronidazole + D-glucuronate  (cytosol)
   Genes: 1165949.3.3795_56.peg

8. 3-hydroxy S-ibuprofen beta-glucuronidase (3HIBUP_S_GLCAASE)
   3-hydroxy S-ibuprofen-glucuronide + H2O → 3-hydroxy S-ibuprofen + D-glucuronate + H+  (cytosol)
   Genes: 1165949.3.3795_56.peg

9. 3-Hydroxy Carbamazepine Glucuronide beta-glucuronidase (3OH_CBZ_GLC_GLCAASE)
   3-Hydroxy Carbamazepine Glucuronide + H2O → 3-Hydroxycarbamazepine + D-glucuronate  (cytosol)
   Genes: 1165949.3.3795_56.peg

10. 3-Hydroxydesloratadine Glucuronide beta-glucuronidase (3OH_DLOR_GLC_GLCAASE)
   3-Hydroxydesloratadine Glucuronide + H2O → 3-Hydroxydesloratadine + D-glucuronate  (cytosol)
   Genes: 1165949.3.3795_56.peg

11. 3-Hydroxy N-Desethylamiodarone Glucuronide (3-Hydroxy_MDEA_Glc) (M15) beta-glucuronidase (3OH_MDEA_GLC_GLCAASE)
   3-Hydroxy N-Desethylamiodarone Glucuronide (3-Hydroxy_MDEA_Glc) (M15) + H2O → 3-Hydroxy N-Desethylamiodarone (3-Hydroxy_MDEA) (M8) + D-glucuronate  (cytosol)
   Genes: 1165949.3.3795_56.peg

12. 3-Hydroxymorphinan O-Glucuronide beta-glucuronidase (3OH_MXN_GLC_GLCAASE)
   3-Hydroxymorphinan O-Glucuronide + H2O → 3-Hydroxymorphinan + D-glucuronate  (cytosol)
   Genes: 1165949.3.3795_56.peg

13. 4-Dehydroxytempol 1-O-Glucuronide beta-glucuronidase (4DH_TPNO_1GLC_GLCAASE)
   4-Dehydroxytempol 1-O-Glucuronide + H2O → 4-Dehydroxytempol + D-glucuronate + H+  (cytosol)
   Genes: 1165949.3.3795_56.peg

14. 4-OH-midazolam-glucuronide beta-glucuronidase (4HMDGLUC_GLCAASE)
   4-OH-midazolam-glucuronide + H2O → 4-OH-midazolam + D-glucuronate  (cytosol)
   Genes: 1165949.3.3795_56.peg

15. 4-Hydroxydiclofenac Glucuronide beta-glucuronidase (4OH_DCF_GLC_GLCAASE)
   4-Hydroxydiclofenac Glucuronide + H2O → 4-Hydroxydiclofenac + D-glucuronate + H+  (cytosol)
   Genes: 1165949.3.3795_56.peg

16. 4-Hydroxybenzyl Ketoprofen Glucuronide beta-glucuronidase (4OH_KP_GLC_GLCAASE)
   4-Hydroxybenzyl Ketoprofen Glucuronide + H2O → 4-Hydroxybenzyl Ketoprofen + D-glucuronate + H+  (cytosol)
   Genes: 1165949.3.3795_56.peg

17. 4-Hydroxy Levamisole Glucuronide beta-glucuronidase (4OH_LEVOLE_GLC_GLCAASE)
   4-Hydroxy Levamisole Glucuronide + H2O → 4-Hydroxy Levamisole (M1) + D-glucuronate  (cytosol)
   Genes: 1165949.3.3795_56.peg

18. 4-Hydroxymethamphetamine Glucuronide beta-glucuronidase (4OH_METH_GLC_GLCAASE)
   4-Hydroxymethamphetamine Glucuronide + H2O → 4-Hydroxymethamphetamine + D-glucuronate + H+  (cytosol)
   Genes: 1165949.3.3795_56.peg

19. 4-Hydroxypropranolol Glucuronide beta-glucuronidase (4OH_PROPL_GLC_GLCAASE)
   4-Hydroxypropranolol Glucuronide + H2O → 4-Hydroxypropanolol + D-glucuronate  (cytosol)
   Genes: 1165949.3.3795_56.peg

20. 4-Hydroxy Triazolam Glucuronide beta-glucuronidase (4OH_TRZ_GLC_GLCAASE)
   4-Hydroxy Triazolam Glucuronide + H2O → 4-Hydroxytriazolam + D-glucuronate  (cytosol)
   Genes: 1165949.3.3795_56.peg

21. 4-Hydroxyvoriconazole Glucuronide beta-glucuronidase (4OH_VCZ_GLC_GLCAASE)
   4-Hydroxyvoriconazole Glucuronide + H2O → 4-Hydroxyvoriconazole + D-glucuronate + H+  (cytosol)
   Genes: 1165949.3.3795_56.peg

22. Dihydrouracil Dehydrogenase (NADP) (5,6-dihydro-fluorouracil) (56DFURADH)
   5,6-Dihydro-5-fluorouracil + NADP+ ⇌ 5-Fluorouracil + H+ + NADPH  (cytosol)
   Genes: 1165949.3.3270_36.peg

23. 5-hydroxy-fluvastatin-glucuronide beta-glucuronidase (5OHFVSGLU_GLCAASE)
   5-hydroxy-fluvastatin-glucuronide + H2O → 5-hydroxy-fluvastatin + D-glucuronate  (cytosol)
   Genes: 1165949.3.3795_56.peg

24. 5-Hydroxy-Sulfapyridine-O-Glucuronide beta-glucuronidase (5OH_SULFP_GLC_GLCAASE)
   5-Hydroxy-Sulfapyridine-O-Glucuronide + H2O → 5-Hydroxy-Sulfapyridine + D-glucuronate + H+  (cytosol)
   Genes: 1165949.3.3795_56.peg

25. 6-beta-OH-gliclazide-glucuronide beta-glucuronidase (6BHGLZGLC_GLCAASE)
   6-beta-OH-gliclazide-glucuronide + H2O → 6-beta-OH-gliclazide + D-glucuronate  (cytosol)
   Genes: 1165949.3.3795_56.peg

26. 6-hydroxy-fluvastatin-glucuronide beta-glucuronidase (6OHFVSGLU_GLCAASE)
   6-hydroxy-fluvastatin-glucuronide + H2O → 6-hydroxy-fluvastatin + D-glucuronate  (cytosol)
   Genes: 1165949.3.3795_56.peg

27. 7-beta-OH-gliclazide beta-glucuronidase (7BHGLZ_GLCAASE)
   7-beta-OH-gliclazide-glucuronide + H2O → 7-beta-OH-gliclazide + D-glucuronate  (cytosol)
   Genes: 1165949.3.3795_56.peg

28. 7-hydroxy-Efavirenz Glucuronide beta-glucuronidase (7OH_EFV_GLC_GLCAASE)
   7-hydroxy-Efavirenz Glucuronide + H2O → 7-hydroxy-Efavirenz + D-glucuronate + H+  (cytosol)
   Genes: 1165949.3.3795_56.peg

29. 8 14-Dihydroxyefavirenz Glucuronide beta-glucuronidase (814DIOH_EFV_GLC_GLCAASE)
   8,14-Dihydroxyefavirenz Glucuronide + H2O → 8,14-Dihydroxyefavirenz + D-glucuronate + H+  (cytosol)
   Genes: 1165949.3.3795_56.peg

30. 8-hydroxy-Efavirenz Glucuronide beta-glucuronidase (8OH_EFV_GLC_GLCAASE)
   8-hydroxy-Efavirenz Glucuronide + H2O → 8-hydroxy-Efavirenz + D-glucuronate + H+  (cytosol)
   Genes: 1165949.3.3795_56.peg

31. Acetaminophen glucuronide beta-glucuronidase (ACMPGLU_GLCAASE)
   Acetaminophen glucuronide + H2O → acetaminophen/ paracetamol + D-glucuronate  (cytosol)
   Genes: 1165949.3.3795_56.peg

32. Acetaminophen Glucuronide beta-glucuronidase (ACMP_GLC_GLCAASE)
   Acetaminophen Glucuronide + H2O → acetaminophen/ paracetamol + D-glucuronate  (cytosol)
   Genes: 1165949.3.3795_56.peg

33. Acetyl 4-Aminobenzoylglycine Glucuronide beta-glucuronidase (AC_AMN_B_GLY_GLC_GLCAASE)
   Acetyl 4-Aminobenzoylglycine Glucuronide + H2O → Acetyl 4-Aminobenzoylglycine + D-glucuronate  (cytosol)
   Genes: 1165949.3.3795_56.peg

34. Glycerone Phosphate Phosphohydrolase (Fostamatinib), periplasmatic (ALKP_R788epp)
   O2 [periplasm] + R788 (Fostamatinib) [periplasm] → CO2 [periplasm] + H+ [cytosol] + phosphate [cytosol] + R406 [periplasm]

35. 4-Hydroxyalprazolam Glucuronide beta-glucuronidase (ALPZ_4OH_GLC_GLCAASE)
   4-Hydroxyalprazolam Glucuronide + H2O → 4-Hydroxyalprazolam + D-glucuronate  (cytosol)
   Genes: 1165949.3.3795_56.peg

36. Alpha-Hydroxyalprazolam Glucuronide beta-glucuronidase (ALPZ_AOH_GLC_GLCAASE)
   Alpha-Hydroxyalprazolam Glucuronide + H2O → Alpha-Hydroxyalprazolam + D-glucuronate  (cytosol)
   Genes: 1165949.3.3795_56.peg

37. Desmethylalfentanil Glucuronide (AM14 Glucuronide) beta-glucuronidase (AM14_GLC_GLCAASE)
   Desmethylalfentanil Glucuronide (AM14 Glucuronide) + H2O → Desmethylalfentanil (AM14) + D-glucuronate + H+  (cytosol)
   Genes: 1165949.3.3795_56.peg

38. AM1c-glucuronide (cyclosporine) beta-glucuronidase (AM1CGLC_GLCAASE)
   AM1c-glucuronide (cyclosporine) + H2O → AM1c (cyclosporine) + D-glucuronate  (cytosol)
   Genes: 1165949.3.3795_56.peg

39. N-(4-Hydroxyphenyl)Propanamide Glucuronide (AM5 Glucuronide) beta-glucuronidase (AM5_GLC_GLCAASE)
   N-(4-Hydroxyphenyl)Propanamide Glucuronide (AM5 Glucuronide) + H2O → N-(4-Hydroxyphenyl)Propanamide (AM5) + D-glucuronate + H+  (cytosol)
   Genes: 1165949.3.3795_56.peg

40. Desmethylnoralfentanil Glucuronide (AM6 Glucuronide) beta-glucuronidase (AM6_GLC_GLCAASE)
   Desmethylnoralfentanil Glucuronide (AM6 Glucuronide) + H2O → Desmethylnoralfentanil (AM6) + D-glucuronate + H+  (cytosol)
   Genes: 1165949.3.3795_56.peg

41. Carboxylamiodarone Glucuronide (M19) beta-glucuronidase (AMIO_C_GLC_GLCAASE)
   Carboxylamiodarone Glucuronide (M19) + H2O → Carboxylamiodarone (M12) + D-glucuronate + H+  (cytosol)
   Genes: 1165949.3.3795_56.peg

42. Amiodarone Glucuronide (M16) beta-glucuronidase (AMIO_GLC_GLCAASE)
   Amiodarone Glucuronide (M16) + H2O → Amiodarone + D-glucuronate + H+  (cytosol)
   Genes: 1165949.3.3795_56.peg

43. Amantadine M6 Glucuronide beta-glucuronidase (AMNTD_M6_GLC_GLCAASE)
   Amantadine M6 Glucuronide + H2O → Oxidation Product Of M3 M6 + D-glucuronate  (cytosol)
   Genes: 1165949.3.3795_56.peg

44. 4-Aminobenzoylglycine Glucuronide beta-glucuronidase (AMN_B_GLY_GLC_GLCAASE)
   4-Aminobenzoylglycine Glucuronide + H2O → 4-Aminobenzoylglycine + D-glucuronate  (cytosol)
   Genes: 1165949.3.3795_56.peg

45. atorvastatin-acyl-glucuronide / G2 beta-glucuronidase (ATVACYLGLUC_GLCAASE)
   atorvastatin-acyl-glucuronide / G2 → atorvastatin-lactone + D-glucuronate  (cytosol)
   Genes: 1165949.3.3795_56.peg

46. atorvastatin-ether-glucuronide -G1 beta-glucuronidase (ATVETHGLUC_GLCAASE)
   atorvastatin-ether-glucuronide -G1 + 2 H2O → atorvastatin-acid + 2 D-glucuronate  (cytosol)
   Genes: 1165949.3.3795_56.peg

47. atorvastatin-lactone-ether-glucuronide / G3 beta-glucuronidase (ATVLACGLUC_GLCAASE)
   atorvastatin-lactone-ether-glucuronide / G3 + H2O → atorvastatin-lactone + D-glucuronate  (cytosol)
   Genes: 1165949.3.3795_56.peg

48. Bis-(P-Hydroxy-Phenyl)-Pyridyl-2-Methane Glucuronide beta-glucuronidase (BHPM_GLC_GLCAASE)
   Bis-(P-Hydroxy-Phenyl)-Pyridyl-2-Methane Glucuronide + H2O → (Bis-(P-Hydroxyphenyl)-Pyridyl-2-Methane + D-glucuronate + H+  (cytosol)
   Genes: 1165949.3.3795_56.peg

49. BILR M10 beta-glucuronidase (BILR_M10_GLCAASE)
   BILR M10 + H2O → BILR 355 + D-glucuronate + H+  (cytosol)
   Genes: 1165949.3.3795_56.peg

50. BILR M12 beta-glucuronidase (BILR_M12_GLCAASE)
   BILR M12 + H2O → BILR M7 + D-glucuronate + H+  (cytosol)
   Genes: 1165949.3.3795_56.peg

51. BILR M15 beta-glucuronidase (BILR_M15_GLCAASE)
   BILR M15 + H2O → BILR M14 + D-glucuronate + H+  (cytosol)
   Genes: 1165949.3.3795_56.peg

52. BILR M16 beta-glucuronidase (BILR_M16_GLCAASE)
   BILR M16 + H2O → BILR 355 + D-glucuronate + H+  (cytosol)
   Genes: 1165949.3.3795_56.peg

53. Bosentan Glucuronide beta-glucuronidase (BSN_GLC_GLCAASE)
   Bosentan Glucuronide + H2O → Bosentan + D-glucuronate + H+  (cytosol)
   Genes: 1165949.3.3795_56.peg

54. Benzoic Acid Glucuronide beta-glucuronidase (BZ_GLC_GLCAASE)
   Benzoic Acid Glucuronide + H2O → benzoate + D-glucuronate + H+  (cytosol)
   Genes: 1165949.3.3795_56.peg

55. Chloramphenicol Microbiota nitroreduction, periplasmatic (CAP_NRepp)
   Chloramphenicol [periplasm] + H+ [cytosol] + NADPH [cytosol] ⇌ H2O [cytosol] + NADP+ [cytosol] + Nitrosochloramphenicol [periplasm]

56. S-carboxy ibuprofen beta-glucuronidase (CARIBUP_S_GLCAASE)
   S-carboxy ibuprofen glucuronide + H2O → S-carboxy ibuprofen + D-glucuronate + H+  (cytosol)
   Genes: 1165949.3.3795_56.peg

57. Carbamazepine Glucuronide beta-glucuronidase (CBZ_GLC_GLCAASE)
   Carbamazepine Glucuronide + H2O → Carbamazepine + D-glucuronate  (cytosol)
   Genes: 1165949.3.3795_56.peg

58. Cytochrome Cbb3 oxidase (Ubiquinol), periplasmatic (CCOuqpp)
   4 H+ [cytosol] + 0.5 O2 [cytosol] + Ubiquinol-8 [cytosol] → H2O [cytosol] + 4 H+ [periplasm] + Ubiquinone-8 [cytosol]

59. CD6168 Glucuronide beta-glucuronidase (CD6168_GLC_GLCAASE)
   CD6168 Glucuronide + H2O → CD6168 + D-glucuronate + 2 H+  (cytosol)
   Genes: 1165949.3.3795_56.peg

60. Chloramphenicol 3-Glucuronide beta-glucuronidase (CHLPHNCL_GLC_GLCAASE)
   Chloramphenicol 3-Glucuronide + H2O → Chloramphenicol + D-glucuronate  (cytosol)
   Genes: 1165949.3.3795_56.peg

61. Carboxycelecoxib Glucuronide beta-glucuronidase (CLCXB_C_GLC_GLCAASE)
   Carboxycelecoxib Glucuronide + H2O → Carboxycelecoxib + D-glucuronate + H+  (cytosol)
   Genes: 1165949.3.3795_56.peg

62. Celecoxib Glucuronide beta-glucuronidase (CLCXB_GLC_GLCAASE)
   Celecoxib Glucuronide + H2O → Celecoxib + D-glucuronate  (cytosol)
   Genes: 1165949.3.3795_56.peg

63. Clopidogrel Acyl-Beta-D-Glucuronide beta-glucuronidase (CLOBI_GLC_GLCAASE)
   Clopidogrel Acyl-Beta-D-Glucuronide + H2O → Clopidogrel Carboxylic Acid + D-glucuronate  (cytosol)
   Genes: 1165949.3.3795_56.peg

64. cerivastatin-M1-glucuronide beta-glucuronidase (CVM1GLUC_GLCAASE)
   cerivastatin-M1-glucuronide + H2O → cerivastatin-M1 + D-glucuronate  (cytosol)
   Genes: 1165949.3.3795_56.peg

65. cerivastatin-M23-glucuronide beta-glucuronidase (CVM23GLUC_GLCAASE)
   cerivastatin-M23-glucuronide + H2O → cerivastatin-M23 + D-glucuronate  (cytosol)
   Genes: 1165949.3.3795_56.peg

66. Clonazepam Microbiota nitroreduction, periplasmatic (CZP_NRepp)
   Clonazepam [periplasm] + 3 H+ [cytosol] + 3 NADPH [cytosol] ⇌ 7-Aminoclonazepam [periplasm] + 2 H2O [cytosol] + 3 NADP+ [cytosol]

67. Deaminated Amiodarone Glucuronide (M14) beta-glucuronidase (DAA_GLC_GLCAASE)
   Deaminated Amiodarone Glucuronide (M14) + H2O → Deaminated Amiodarone (M5) + D-glucuronate  (cytosol)
   Genes: 1165949.3.3795_56.peg

68. Diclofenac Acyl Glucuronide beta-glucuronidase (DCF_GLC_GLCAASE)
   Diclofenac Acyl Glucuronide + H2O → Diclofenac + D-glucuronate + H+  (cytosol)
   Genes: 1165949.3.3795_56.peg

69. Di-N-Desethylamiodarone Glucuronide Conjugate (DDEA_Glc) beta-glucuronidase (DDEA_GLC_GLCAASE)
   Di-N-Desethylamiodarone Glucuronide Conjugate (DDEA_Glc) + H2O → Di-N-Desethylamiodarone (DDEA) + D-glucuronate  (cytosol)
   Genes: 1165949.3.3795_56.peg

70. Desmethylastemozole Glucuronide beta-glucuronidase (DES_ASTZL_GLC_GLCAASE)
   Desmethylastemozole Glucuronide + H2O → Desmethylastemizole + D-glucuronate  (cytosol)
   Genes: 1165949.3.3795_56.peg

71. Digoxin 16-Glucuronide beta-glucuronidase (DIGOXIN_GLC_GLCAASE)
   Digoxin 16-Glucuronide + H2O → Digoxin + D-glucuronate + H+  (cytosol)
   Genes: 1165949.3.3795_56.peg

72. Deleobuvir Glucuronide beta-glucuronidase (DLB_GLC_GLCAASE)
   Deleobuvir Glucuronide + H2O → Deleobuvir + D-glucuronate + 2 H+  (cytosol)
   Genes: 1165949.3.3795_56.peg

73. Donepezil Metabolite M11 beta-glucuronidase (DNPZ_M11_GLCAASE)
   Donepezil Metabolite M11 + H2O → 6-O-Desmethyldonepezil + D-glucuronate  (cytosol)
   Genes: 1165949.3.3795_56.peg

74. Donepezil Metabolite M12 beta-glucuronidase (DNPZ_M12_GLCAASE)
   Donepezil Metabolite M12 + H2O → 5-O-Desmethyl Donepezil + D-glucuronate  (cytosol)
   Genes: 1165949.3.3795_56.peg

75. Donepezil Metabolite M13 beta-glucuronidase (DNPZ_M13_GLCAASE)
   Donepezil Metabolite M13 + H2O → Donepezil Metabolite M9 + D-glucuronate  (cytosol)
   Genes: 1165949.3.3795_56.peg

76. Donepezil Metabolite M14 beta-glucuronidase (DNPZ_M14_GLCAASE)
   Donepezil Metabolite M14 + H2O → Donepezil Metabolite M9 + D-glucuronate  (cytosol)
   Genes: 1165949.3.3795_56.peg

77. Etravarine Dihydroxylated Glucuronide beta-glucuronidase (DOH_ETR_GLC_GLCAASE)
   Etravarine Dihydroxylated Glucuronide + H2O → Etravarine Dihydroxylated (M4, M5, M6) + D-glucuronate + H+  (cytosol)
   Genes: 1165949.3.3795_56.peg

78. Dihydroxyvoriconazole Glucuronide beta-glucuronidase (DOH_VCZ_GLC_GLCAASE)
   Dihydroxyvoriconazole Glucuronide + H2O → Dihydroxyvoriconazole + D-glucuronate + H+  (cytosol)
   Genes: 1165949.3.3795_56.peg

79. Dextrorphan O-Glucuronide beta-glucuronidase (DXO_GLC_GLCAASE)
   Dextrorphan O-Glucuronide + H2O → Dextrorphan + D-glucuronate + H+  (cytosol)
   Genes: 1165949.3.3795_56.peg

80. Efavirenz Glucuronide beta-glucuronidase (EFV_GLC_GLCAASE)
   Efavirenz Glucuronide + H2O → Efavirenz + D-glucuronate + H+  (cytosol)
   Genes: 1165949.3.3795_56.peg

81. Eltrombopag Glucuronide (M2) beta-glucuronidase (ELTR_GLC_GLCAASE)
   Eltrombopag Glucuronide (M2) + H2O → Eltrombopag + D-glucuronate + H+  (cytosol)
   Genes: 1165949.3.3795_56.peg

82. Eltrombopag M4 (Glucuronide Conjugate) beta-glucuronidase (ELTR_M4_GLCAASE)
   Eltrombopag M4 (Glucuronide Conjugate) + H2O → D-glucuronate + H+ + Sb_Y (Intermediate Of M4)  (cytosol)
   Genes: 1165949.3.3795_56.peg

83. Estradiol-17-glucuronide beta-glucuronidase (ESTRADIOLGLC_GLCAASE)
   17beta-estradiol 3-glucosiduronic acid + H2O → Estradiol c + D-glucuronate + H+  (cytosol)
   Genes: 1165949.3.3795_56.peg

84. Estriol-16-glucuronide beta-glucuronidase (ESTRIOLGLC_GLCAASE)
   16-Glucuronide-estriol + H2O → Estriol c + D-glucuronate + H+  (cytosol)
   Genes: 1165949.3.3795_56.peg

85. Estrone-3-glucuronide beta-glucuronidase (ESTRONEGLC_GLCAASE)
   estrone 3-glucosiduronic acid + H2O → Estrone cytosol + D-glucuronate + H+  (cytosol)
   Genes: 1165949.3.3795_56.peg

86. Ezetimibe Glucuronide beta-glucuronidase (EZTMB_GLC_GLCAASE)
   Ezetimibe Glucuronide + H2O → Ezetimibe + D-glucuronate  (cytosol)
   Genes: 1165949.3.3795_56.peg

87. Cytosine Deaminase (5-Fluorocytosine) (FCSND)
   5-Fluorocytosine + H2O + H+ → 5-Fluorouracil + Ammonium  (cytosol)
   Genes: 1165949.3.4130.peg

88. Cytosine Deaminase (5-Fluorocytosine), periplasmatic (FCSNDepp)
   5-Fluorocytosine + H2O + H+ → 5-Fluorouracil + Ammonium  (periplasm)

89. fluvstatin-glucuronide beta-glucuronidase (FVSGLUC_GLCAASE)
   fluvstatin-glucuronide + H2O → fluvastatin + D-glucuronate  (cytosol)
   Genes: 1165949.3.3795_56.peg

90. des-isopropyl-dihydro-fluvastatin-tetranor-glucuronide beta-glucuronidase (FVSTETGLU_GLCAASE)
   des-isopropyl-dihydro-fluvastatin-tetranor-glucuronide + H2O → des-isopropyl-dihydro-fluvastatin-tetranor + D-glucuronate  (cytosol)
   Genes: 1165949.3.3795_56.peg

91. Galantamine Glucuronide beta-glucuronidase (GLTMN_GLC_GLCAASE)
   Galantamine Glucuronide + H2O → D-glucuronate + Galantamine  (cytosol)
   Genes: 1165949.3.3795_56.peg

92. Gemfibrozil 1-O-Beta-Glucuronide beta-glucuronidase (GMFL_GLC_GLCAASE)
   Gemfibrozil 1-O-Beta-Glucuronide + H2O → D-glucuronate + Gemfibrozil + H+  (cytosol)
   Genes: 1165949.3.3795_56.peg

93. M3 Glucuronide beta-glucuronidase (GMFL_MIII_GLC_GLCAASE)
   M3 Glucuronide + H2O → D-glucuronate + Gemfibrozil M3 (Benzoic Acid Metabolite) + H+  (cytosol)
   Genes: 1165949.3.3795_56.peg

94. M2 Glucuronide beta-glucuronidase (GMFL_MII_GLC_GLCAASE)
   M2 Glucuronide + H2O → D-glucuronate + Gemfibrozil M2 (Benzyl Alcohol Metabolite) + H+  (cytosol)
   Genes: 1165949.3.3795_56.peg

95. M1 Glucuronide beta-glucuronidase (GMFL_MI_GLC_GLCAASE)
   M1 Glucuronide + H2O → D-glucuronate + Gemfibrozil M1 (4-Ring Hydroxylated Metabolite) + H+  (cytosol)
   Genes: 1165949.3.3795_56.peg

96. glucuronide-thiomethyl-acetaminophen conjugate beta-glucuronidase (GTACMP_GLCAASE)
   glucuronide-thiomethyl-acetaminophen conjugate + H2O → D-glucuronate + thiomethyl-conjugate-acetaminophen  (cytosol)
   Genes: 1165949.3.3795_56.peg

97. H+/K+ Gastric/Non-Gastric P-ATPase And ABC ATPase, periplasmatic (HKtpp), EC 3.6.3.10, 3.6.3.12
   ATP [cytosol] + H2O [cytosol] + potassium [periplasm] → ADP [cytosol] + H+ [periplasm] + potassium [cytosol] + phosphate [cytosol]

98. Hesperetin 3 7-Diglucuronide beta-glucuronidase (HST_37_DIGLC_GLCAASE)
   H2O + Hesperetin 3,7-Diglucuronide → D-glucuronate + Hesperetin 7-O-Glucuronide (Aglycone Of Hesperidin)  (cytosol)
   Genes: 1165949.3.3795_56.peg

99. Hesperetin 7-O-Glucuronide (Aglycone Of Hesperidin) beta-glucuronidase (HST_7_GLC_GLCAASE)
   H2O + Hesperetin 7-O-Glucuronide (Aglycone Of Hesperidin) → D-glucuronate + Hesperetin  (cytosol)
   Genes: 1165949.3.3795_56.peg

100. Hesperetin 3 7-Diglucuronide beta-glucuronidase (HST_37_DIGLC_GLCAASE2)
   H2O + Hesperetin 3,7-Diglucuronide → D-glucuronate + Hesperetin 3-O-Glucuronide (Aglycone Of Hesperidin)  (cytosol)
   Genes: 1165949.3.3795_56.peg

101. Hesperetin 3-O-Glucuronide (Aglycone Of Hesperidin) beta-glucuronidase (HST_3_GLC_GLCAASE)
   H2O + Hesperetin 3-O-Glucuronide (Aglycone Of Hesperidin) → D-glucuronate + Hesperetin  (cytosol)
   Genes: 1165949.3.3795_56.peg

102. Hesperetin 3-O-Glucuronide 7-Sulfate beta-glucuronidase (HST_3GLC_7S_GLCAASE)
   H2O + Hesperetin 3-O-Glucuronide 7-Sulfate → D-glucuronate + H+ + Hesperetin 7-O-Sulfate  (cytosol)
   Genes: 1165949.3.3795_56.peg

103. Hesperetin 7-O-Glucuronide 3-Sulfate beta-glucuronidase (HST_7GLC_3S_GLCAASE)
   H2O + Hesperetin 7-O-Glucuronide 3-Sulfate → D-glucuronate + H+ + Hesperetin 3-O-Sulfate  (cytosol)
   Genes: 1165949.3.3795_56.peg

104. ibuprofen acyl glucuronide beta-glucuronidase (IBUPGLUC_GLCAASE)
   H2O + ibuprofen acyl glucuronide → D-glucuronate + H+ + ibuprofen-S  (cytosol)
   Genes: 1165949.3.3795_56.peg

105. Indomethacin Glucuronide beta-glucuronidase (IMN_GLC_GLCAASE)
   H2O + Indomethacin Glucuronide → D-glucuronate + H+ + Indomethacin  (cytosol)
   Genes: 1165949.3.3795_56.peg

106. Indanyl Glucuronide M1 beta-glucuronidase (INV_M1_GLCAASE)
   H2O + Indanyl Glucuronide M1 → D-glucuronate + H+ + Indinavir  (cytosol)
   Genes: 1165949.3.3795_56.peg

107. Isosorbide 5-Mononitrate 2-Beta-D-Glucuronide beta-glucuronidase (ISOSORBIDE_5MN_GLC_GLCAASE)
   H2O + Isosorbide 5-Mononitrate 2-Beta-D-Glucuronide → D-glucuronate + Isosorbide 5-Mononitrate  (cytosol)
   Genes: 1165949.3.3795_56.peg

108. Ketoprofen Glucuronide beta-glucuronidase (KPROFEN_GLC_GLCAASE)
   H2O + Ketoprofen Glucuronide → D-glucuronate + H+ + Ketoprofen (2-(3-Benzoylphenyl)Propionic Acid)  (cytosol)
   Genes: 1165949.3.3795_56.peg

109. Losartan-N1-glucuronide beta-glucuronidase (LSTN1GLUC_GLCAASE)
   H2O + Losartan-N1-glucuronide → D-glucuronate + H+ + Losartan  (cytosol)
   Genes: 1165949.3.3795_56.peg

110. Losartan-M4 (glucuronide derivative) beta-glucuronidase (LSTNM4_GLCAASE)
   H2O + Losartan-M4 (glucuronide derivative) → D-glucuronate + H+ + Losartan-E3174/ losartan-M6  (cytosol)
   Genes: 1165949.3.3795_56.peg

111. Losartan-N2-glucuronide / Losartan-M7 beta-glucuronidase (LSTNM7_GLCAASE)
   H2O + Losartan-N2-glucuronide / Losartan-M7 → D-glucuronate + H+ + Losartan  (cytosol)
   Genes: 1165949.3.3795_56.peg

112. Midazolam-glucuronide beta-glucuronidase (MDZGLC_GLCAASE)
   H2O + Midazolam-Glucuronide → D-glucuronate + H+ + Midazolam  (cytosol)
   Genes: 1165949.3.3795_56.peg

113. Midazolam Glucuronide beta-glucuronidase (MDZ_GLC_GLCAASE)
   H2O + Midazolam Glucuronide → D-glucuronate + Midazolam  (cytosol)
   Genes: 1165949.3.3795_56.peg

114. Misonidazole Glucuronide beta-glucuronidase (MISO_GLC_GLCAASE)
   H2O + Misonidazole Glucuronide → D-glucuronate + Misonidazole  (cytosol)
   Genes: 1165949.3.3795_56.peg

115. Morphine 3-Glucuronide beta-glucuronidase (MRPHN_3GLC_GLCAASE)
   H2O + Morphine 3-Glucuronide → D-glucuronate + H+ + Morphine  (cytosol)
   Genes: 1165949.3.3795_56.peg

116. Morphine 6-Glucuronide beta-glucuronidase (MRPHN_6GLC_GLCAASE)
   H2O + Morphine 6-Glucuronide → D-glucuronate + H+ + Morphine  (cytosol)
   Genes: 1165949.3.3795_56.peg

117. Metronidazole Beta-D-Glucuronide beta-glucuronidase (MTZ_GLC_GLCAASE)
   H2O + Metronidazole Beta-D-Glucuronide → D-glucuronate + Metronidazole  (cytosol)
   Genes: 1165949.3.3795_56.peg

118. Nisoldipine (M5) Glucuronide beta-glucuronidase (NSLDP_M5_GLC_GLCAASE)
   H2O + Nisoldipine (M5) Glucuronide → D-glucuronate + H+ + Nisoldipine (M5)  (cytosol)
   Genes: 1165949.3.3795_56.peg

119. Norverapamil Glucuronide beta-glucuronidase (NVERP_GLC_GLCAASE)
   H2O + H+ + Norverapamil Glucuronide → D-glucuronate + Norverapamil  (cytosol)
   Genes: 1165949.3.3795_56.peg

120. beta-glucuronidase reaction product export Norverapamil, periplasmatic (NVERPtepp)
   Norverapamil [cytosol] → Norverapamil [periplasm]

121. Nitrazepam Microbiota nitroreduction, periplasmatic (NZP_NRepp)
   3 H+ [periplasm] + 3 NADPH [cytosol] + Nitrazepam, Benzalin, Neozepam [periplasm] ⇌ 7-Amino Nitrozepam [periplasm] + 2 H2O [periplasm] + 3 NADP+ [cytosol]

122. N-Hydroxylated Phenacetin Glucuronide beta-glucuronidase (N_OH_PHTN_GLC_GLCAASE)
   N-Hydroxylated Phenacetin Glucuronide + H2O → N-Hydroxylated Phenacetin + D-glucuronate  (cytosol)
   Genes: 1165949.3.3795_56.peg

123. O-Desmethylepigalantamine Glucuronide beta-glucuronidase (ODSM_EGLTMN_GLC_GLCAASE)
   H2O + O-Desmethylepigalantamine Glucuronide → D-glucuronate + O-Desmethylepigalantamine  (cytosol)
   Genes: 1165949.3.3795_56.peg

124. O-Desmethylgalantamine Glucuronide beta-glucuronidase (ODSM_GLTMN_GLC_GLCAASE)
   H2O + O-Desmethylgalantamine Glucuronide → D-glucuronate + O-Desmethylgalantamine  (cytosol)
   Genes: 1165949.3.3795_56.peg

125. Etravarine Monohydroxylated Glucuronide (M7) beta-glucuronidase (OH_ETR_GLC_GLCAASE)
   H2O + Etravarine Monohydroxylated Glucuronide (M7) → D-glucuronate + H+ + Etravarine Monohydroxylated (M1, M2, M3)  (cytosol)
   Genes: 1165949.3.3795_56.peg

126. Phenobarbital O-Glucuronide beta-glucuronidase (OH_PBL_GLC_GLCAASE)
   H2O + Phenobarbital O-Glucuronide → D-glucuronate + P-Hydroxyphenobarbital  (cytosol)
   Genes: 1165949.3.3795_56.peg

127. 3-(3-Hydroxyphenyl)Propionate Glucuronide beta-glucuronidase (PHPPA_GLC_GLCAASE)
   H2O + 3-(3-Hydroxyphenyl)Propionate Glucuronide → D-glucuronate + p-hydroxyphenylpropionic acid  (cytosol)
   Genes: 1165949.3.3795_56.peg

128. Phenacetin Glucuronide beta-glucuronidase (PHTN_GLC_GLCAASE)
   H2O + Phenacetin Glucuronide → N-Hydroxylated Phenacetin + D-glucuronate  (cytosol)
   Genes: 1165949.3.3795_56.peg

129. Probenecid Acyl Beta-D-Glucuronide beta-glucuronidase (PROB_GLC_GLCAASE)
   H2O + Probenecid Acyl Beta-D-Glucuronide → D-glucuronate + H+ + Probenecid  (cytosol)
   Genes: 1165949.3.3795_56.peg

130. Prontosil Glucuronide beta-glucuronidase (PRONT_GLC_GLCAASE)
   H2O + Prontosil Glucuronide → D-glucuronate + Prontosil  (cytosol)
   Genes: 1165949.3.3795_56.peg

131. Propranolol Glucuronide beta-glucuronidase (PROPL_GLC_GLCAASE)
   H2O + Propranolol Glucuronide → D-glucuronate + Propranolol  (cytosol)
   Genes: 1165949.3.3795_56.peg

132. Paroxetine Mii Glucuronide beta-glucuronidase (PRX_MII_GLC_GLCAASE)
   H2O + Paroxetine Mii Glucuronide → D-glucuronate + H+ + Paroxetine Mii  (cytosol)
   Genes: 1165949.3.3795_56.peg

133. Paroxetine Mi Glucuronide beta-glucuronidase (PRX_MI_GLC_GLCAASE)
   H2O + Paroxetine Mi Glucuronide → D-glucuronate + H+ + Paroxetine Mi  (cytosol)
   Genes: 1165949.3.3795_56.peg

134. pitavastatin-glucuronide beta-glucuronidase (PTVSTGLUC_GLCAASE)
   2 H2O + pitavastatin-glucuronide → 2 D-glucuronate + 2 H+ + pitavastatin  (cytosol)
   Genes: 1165949.3.3795_56.peg

135. pravastatin glucuronide beta-glucuronidase (PVSGLUC_GLCAASE)
   H2O + pravastatin glucuronide → D-glucuronate + pravastatin  (cytosol)
   Genes: 1165949.3.3795_56.peg

136. Lactam N-Glucuronide Of R406 beta-glucuronidase (R406_GLC_GLCAASE)
   H2O + Lactam N-Glucuronide Of R406 → D-glucuronate + H+ + R406  (cytosol)
   Genes: 1165949.3.3795_56.peg

137. Glucuronide R529 beta-glucuronidase (R529_GLC_GLCAASE)
   H2O + Glucuronide R529 → D-glucuronate + H+ + R529  (cytosol)
   Genes: 1165949.3.3795_56.peg

138. Regorafenib-glucuronide beta-glucuronidase (REGFNB_GLC_GLCAASE)
   H2O + regorafenib-N-ß-glucuronide → D-glucuronate + H+ + Regorafenib  (cytosol)
   Genes: 1165949.3.3795_56.peg

139. Repaglinide Acyl-Beta-D-Glucuronide beta-glucuronidase (REP_GLC_GLCAASE)
   H2O + Repaglinide Acyl-Beta-D-Glucuronide → D-glucuronate + H+ + Repaglinide  (cytosol)
   Genes: 1165949.3.3795_56.peg

140. SKF 104557 Carbamyl Glucuronide beta-glucuronidase (RPN_104557_CB_GLC_GLCAASE)
   H2O + SKF 104557 Carbamyl Glucuronide → CO2 + D-glucuronate + H+ + SKF 104557 (N-Despropyl Ropinirole)  (cytosol)
   Genes: 1165949.3.3795_56.peg

141. SKF 96990 Glucuronide beta-glucuronidase (RPN_96990_GLC_GLCAASE)
   H2O + SKF 96990 Glucuronide → D-glucuronate + SKF 96990  (cytosol)
   Genes: 1165949.3.3795_56.peg

142. SKF 89124 Glucuronide beta-glucuronidase (RPN_OH_GLC_GLCAASE)
   H2O + SKF 89124 Glucuronide → D-glucuronate + Hydroxy Ropinirole  (cytosol)
   Genes: 1165949.3.3795_56.peg

143. rosuvastatin-glucuronide beta-glucuronidase (RSVGLUC_GLCAASE)
   2 H2O + rosuvastatin-glucuronide → 2 D-glucuronate + 2 H+ + rosuvastatin  (cytosol)
   Genes: 1165949.3.3795_56.peg

144. R-6-Hydroxywarfarin Glucuronate beta-glucuronidase (R_6OH_WARF_GLC_GLCAASE)
   R-6-Hydroxywarfarin Glucuronate + H2O → R-6-Hydroxywarfarin + D-glucuronate + 2 H+  (cytosol)
   Genes: 1165949.3.3795_56.peg

145. R-7-Hydroxy Warfarin Glucuronate beta-glucuronidase (R_7OH_WARF_GLC_GLCAASE)
   R-7-Hydroxy Warfarin Glucuronate + H2O → R-7-Hydroxywarfarin + D-glucuronate + 2 H+  (cytosol)
   Genes: 1165949.3.3795_56.peg

146. R-8-Hydroxywarfarin Glucuronate beta-glucuronidase (R_8OH_WARF_GLC_GLCAASE)
   R-8-Hydroxywarfarin Glucuronate + H2O → R-8-Hydroxywarfarin + D-glucuronate + 2 H+  (cytosol)
   Genes: 1165949.3.3795_56.peg

147. SCH 488128 beta-glucuronidase (SCH_488128_GLCAASE)
   H2O + SCH 488128 → Ezetimibe + D-glucuronate  (cytosol)
   Genes: 1165949.3.3795_56.peg

148. SCH 57871 Glucuronide beta-glucuronidase (SCH_57871_GLC_GLCAASE)
   H2O + SCH 57871 Glucuronide → D-glucuronate + SCH 57871  (cytosol)
   Genes: 1165949.3.3795_56.peg

149. Selenate reductase (2-demethylmenaquinone), periplasmatic (SELRdmqpp)
   2-Demethylmenaquinol 8 [cytosol] + selenate [periplasm] → 2-Demethylmenaquinone 8 [cytosol] + H2O [periplasm] + selenite [periplasm]

150. Selenate reductase (Menaquinol), periplasmatic (SELRmqpp)
   Menaquinol 8 [cytosol] + selenate [periplasm] → H2O [periplasm] + Menaquinone 8 [cytosol] + selenite [periplasm]

151. Nw 1689 Acyl Glucuronide beta-glucuronidase (SFND_1689_GLC_GLCAASE)
   H2O + Nw 1689 Acyl Glucuronide → D-glucuronate + H+ + Nw 1689 (N-Dealkylated Safinamide)  (cytosol)
   Genes: 1165949.3.3795_56.peg

152. Sulfathiazole Glucuronide beta-glucuronidase (SFTZ_GLC_GLCAASE)
   H2O + Sulfathiazole Glucuronide → D-glucuronate + Sulfathiazole  (cytosol)
   Genes: 1165949.3.3795_56.peg

153. simvastatin-acyl-glucuronide beta-glucuronidase (SIMVGLUC_GLCAASE)
   H2O + simvastatin-acyl-glucuronide → D-glucuronate + H+ + simvastatin dihydroxy acid form  (cytosol)
   Genes: 1165949.3.3795_56.peg

154. 2-Sulfamoylacetylphenol Glucuronide beta-glucuronidase (SMAP_GLC_GLCAASE)
   H2O + 2-Sulfamoylacetylphenol Glucuronide → D-glucuronate + H+ + 2-Sulfamoylacetylphenol  (cytosol)
   Genes: 1165949.3.3795_56.peg

155. SN38 glucuronide beta-glucuronidase (SN38G_GLCAASE)
   H2O + SN38 glucuronide → D-glucuronate + H+ + SN-38  (cytosol)
   Genes: 1165949.3.3795_56.peg

156. Sulfinpyrazone Glucuronide beta-glucuronidase (SPZ_GLC_GLCAASE)
   H2O + Sulfinpyrazone Glucuronide → D-glucuronate + Sulfinpyrazone  (cytosol)
   Genes: 1165949.3.3795_56.peg

157. Sulfinpyrazone Sulfone Glucuronide beta-glucuronidase (SPZ_SFN_GLC_GLCAASE)
   H2O + Sulfinpyrazone Sulfone Glucuronide → D-glucuronate + Sulfinpyrazone Sulfone  (cytosol)
   Genes: 1165949.3.3795_56.peg

158. Sitagliptin M3 (Ether Glucuronide Conjugate Of A Hydroxylated Derivative) beta-glucuronidase (STG_M3_GLCAASE)
   H2O + Sitagliptin M3 (Ether Glucuronide Conjugate Of A Hydroxylated Derivative) → D-glucuronate + Sitagliptin  (cytosol)
   Genes: 1165949.3.3795_56.peg

159. Sitagliptin M4 (N-Carbomyl Glucuronide Conjugate) beta-glucuronidase (STG_M4_GLCAASE)
   H2O + H+ + Sitagliptin M4 (N-Carbomyl Glucuronide Conjugate) → CO2 + D-glucuronate + Sitagliptin  (cytosol)
   Genes: 1165949.3.3795_56.peg

160. S-4-Hydroxywarfarin Glucuronate beta-glucuronidase (S_4OH_WARF_GLC_GLCAASE)
   S-4-Hydroxywarfarin Glucuronate + H2O → S-4-Hydroxywarfarin + D-glucuronate + 2 H+  (cytosol)
   Genes: 1165949.3.3795_56.peg

161. S-6-Hydroxywarfarin Glucuronate beta-glucuronidase (S_6OH_WARF_GLC_GLCAASE)
   S-6-Hydroxywarfarin Glucuronate + H2O → S-6-Hydroxywarfarin + D-glucuronate + 2 H+  (cytosol)
   Genes: 1165949.3.3795_56.peg

162. N-(2-Methyl-3-Chlorophenyl)-Anthranilic Acid beta-glucuronidase (TAT_GLCAASE)
   H2O + N-(2-Methyl-3-Chlorophenyl)-Anthranilic Acid → D-glucuronate + H+ + Tolfenamic Acid  (cytosol)
   Genes: 1165949.3.3795_56.peg

163. Troglitazone Glucuronide beta-glucuronidase (TGZ_GLC_GLCAASE)
   H2O + Troglitazone Glucuronide → D-glucuronate + Troglitazone  (cytosol)
   Genes: 1165949.3.3795_56.peg

164. NAD(P) transhydrogenase, periplasmatic (THD2pp), EC 1.6.1.1
   2 H+ [periplasm] + NADH [cytosol] + NADP+ [cytosol] → 2 H+ [cytosol] + NAD+ [cytosol] + NADPH [cytosol]

165. N-(2-Hydroxymethyl-3-Chlorophenyl)-Anthranilic Acid beta-glucuronidase (TLF_A_M1_GLCAASE)
   H2O + N-(2-Hydroxymethyl-3-Chlorophenyl)-Anthranilic Acid → D-glucuronate + H+ + Tolfenamic Acid 2  (cytosol)
   Genes: 1165949.3.3795_56.peg

166. N-(2-Hydroxymethyl-3-Chloro-4-Hydroxyphenyl)-Anthranilic Acid beta-glucuronidase (TLF_A_M2_GLCAASE)
   H2O + N-(2-Hydroxymethyl-3-Chloro-4-Hydroxyphenyl)-Anthranilic Acid → D-glucuronate + H+ + Tolfenamic Acid 2A  (cytosol)
   Genes: 1165949.3.3795_56.peg

167. N-(2-Formyl-3-Chlorophenyl) Anthranilic Acid beta-glucuronidase (TLF_A_M3_GLCAASE)
   H2O + N-(2-Formyl-3-Chlorophenyl) Anthranilic Acid → D-glucuronate + H+ + Tolfenamic Acid 3  (cytosol)
   Genes: 1165949.3.3795_56.peg

168. Tolfenamic Acid M4A beta-glucuronidase (TLF_A_M4A_GLCAASE)
   H2O + Tolfenamic Acid M4A → D-glucuronate + H+ + Tolfenamic Acid 1A  (cytosol)
   Genes: 1165949.3.3795_56.peg

169. N-(2-Methyl-3- Chloro-4-Hydroxyphenyl)-Anthranilic Acid beta-glucuronidase (TLF_A_M4_GLCAASE)
   H2O + N-(2-Methyl-3- Chloro-4-Hydroxyphenyl)-Anthranilic Acid → D-glucuronate + H+ + Tolfenamic Acid 1A  (cytosol)
   Genes: 1165949.3.3795_56.peg

170. Tolfenamic Acid M5A beta-glucuronidase (TLF_A_M5A_GLCAASE)
   H2O + Tolfenamic Acid M5A → D-glucuronate + Tolfenamic Acid 1B  (cytosol)
   Genes: 1165949.3.3795_56.peg

171. Tolfenamic Acid M5B beta-glucuronidase (TLF_A_M5B_GLCAASE)
   H2O + Tolfenamic Acid M5B → D-glucuronate + N-(2-Methyl-3-Chloro-5-Hydroxyphenyl)-Anthranilic Acid  (cytosol)
   Genes: 1165949.3.3795_56.peg

172. N-(2-Methyl-3-Chloro-5-Hydroxyphenyl)-Anthranilic Acid beta-glucuronidase (TLF_A_M5_GLCAASE)
   H2O + N-(2-Methyl-3-Chloro-5-Hydroxyphenyl)-Anthranilic Acid → D-glucuronate + H+ + Tolfenamic Acid 1B  (cytosol)
   Genes: 1165949.3.3795_56.peg

173. N-(2-Carboxy-3-Chlorophenyl)-Anthranilic Acid beta-glucuronidase (TLF_A_M6_GLCAASE)
   H2O + N-(2-Carboxy-3-Chlorophenyl)-Anthranilic Acid → D-glucuronate + H+ + Tolfenamic Acid 4  (cytosol)
   Genes: 1165949.3.3795_56.peg

174. N-(2-Methyl-3-Chloro-4-Metoxyphenyl)-Anthranilic Acid beta-glucuronidase (TLF_A_M9_GLCAASE)
   H2O + N-(2-Methyl-3-Chloro-4-Metoxyphenyl)-Anthranilic Acid → D-glucuronate + H+ + Tolfenamic Acid 1X  (cytosol)
   Genes: 1165949.3.3795_56.peg

175. Telmisartan Glucuronide beta-glucuronidase (TLMS_GLC_GLCAASE)
   H2O + Telmisartan Glucuronide → D-glucuronate + H+ + Telmisartan  (cytosol)
   Genes: 1165949.3.3795_56.peg

176. Tolcapone N-Acetyl Amino Glucuronide beta-glucuronidase (TOLCP_AC_GLC_GLCAASE)
   H2O + Tolcapone N-Acetyl Amino Glucuronide → D-glucuronate + Tolcapone N-Acetyl Amino Metabolite  (cytosol)
   Genes: 1165949.3.3795_56.peg

177. Tolcapone Amine Glucuronide beta-glucuronidase (TOLCP_AM_GLC_GLCAASE)
   H2O + Tolcapone Amine Glucuronide → D-glucuronate + Tolcapone Amine Derivative  (cytosol)
   Genes: 1165949.3.3795_56.peg

178. Tolcapone 3-Beta-D-Glucuronide beta-glucuronidase (TOLCP_GLC_GLCAASE)
   H2O + Tolcapone 3-Beta-D-Glucuronide → D-glucuronate + Tolcapone  (cytosol)
   Genes: 1165949.3.3795_56.peg

179. Tempol 1-O-Glucuronide And 4-O-Glucoside beta-glucuronidase (TPNO_1GLC_4G_GLCAASE)
   H2O + Tempol 1-O-Glucuronide And 4-O-Glucoside → D-glucuronate + H+ + Tempol 4-O-Glucoside  (cytosol)
   Genes: 1165949.3.3795_56.peg

180. Tempol 4-O-Glucuronide beta-glucuronidase (TPNO_4GLC_GLCAASE)
   H2O + Tempol 4-O-Glucuronide → D-glucuronate + H+ + Tempol Hydroxylamine  (cytosol)
   Genes: 1165949.3.3795_56.peg

181. thiomethyl-sulphoxide-acetaminophen-glucuronide beta-glucuronidase (TSACMGLUC_GLCAASE)
   H2O + thiomethyl-sulphoxide-acetaminophen-glucuronide → D-glucuronate + thiomethyl-sulphoxide-conjugate-acetaminophen  (cytosol)
   Genes: 1165949.3.3795_56.peg

182. Eltrombopag M3 (Glucuronide Conjugate) beta-glucuronidase (ELTR_M3_GLCAASE)
   2 S-Adenosyl-L-homocysteine + Eltrombopag M3 (Glucuronide Conjugate) + 4 H+ + 2 NADH → 2 S-Adenosyl-L-methionine + D-glucuronate + 2 NAD+ + Sb-611855 (Intermediate Of M3)  (cytosol)
   Genes: 1165949.3.3795_56.peg

183. glucuronide-conjugate of 3-methoxy-acetaminophen beta-glucuronidase (GLC3MEACP_GLCAASE)
   S-Adenosyl-L-methionine + glucuronide-conjugate of 3-methoxy-acetaminophen + H2O → 3-methoxy-acetaminophen + S-Adenosyl-L-homocysteine + D-glucuronate + H+  (cytosol)
   Genes: 1165949.3.3795_56.peg

Genes: 1165949.3.3795_56.peg, 1165949.3.3270_36.peg, 1165949.3.4130.peg